model_An gapfilled from CarveMe reactions (pramotec/GSMN_chlamy): Nucleotide Metabolism
Organism: an organism or community that the file does not name
26 reactions.
The model file names no subsystems; reactions are grouped by the subsystem or pathway that their identifiers have in BiGG, VMH, KEGG or MetaCyc, so a group may be only a fragment of its pathway.

1. DTTP cytidine 5'-phosphotransferase (CDDTPP)
   Cytidine + dTTP <-> CMP + dTDP + H+  (cytosol)

2. CTP synthase  NH3 (CTPS1), EC 6.3.4.2
   ATP + Ammonium + UTP -> ADP + CTP + 2 H+ + Phosphate  (cytosol)

3. Cytidine kinase (ATP) (CYTDK1_1)
   ATP + Cytidine -> ADP + CMP + H+  (cytosol)

4. Cytidine kinase (GTP) (CYTDK2_1)
   Cytidine + GTP -> CMP + GDP + H+  (cytosol)

5. Cytidylate kinase (dCMP,dGTP) (CYTK11_1)
   Cytidine + dGTP <-> CMP + dGDP + H+  (cytosol)

6. DATP cytidine 5'-phosphotransferase (DACTPP)
   Cytidine + dATP -> CMP + dADP + H+  (cytosol)

7. DATP uridine 5'-phosphotransferase (DAUPP)
   dATP + Uridine -> dADP + UMP + H+  (cytosol)

8. DCTP cytidine 5'-phosphotransferase (DCPP)
   Cytidine + dCTP -> CMP + dCDP + H+  (cytosol)

9. DGTP uridine 5'-phosphotransferase (DGUPP)
   dGTP + Uridine -> dGDP + UMP + H+  (cytosol)

10. Deoxyribokinase (DRBK_1)
   ATP + Deoxyribose -> 2-Deoxy-D-ribose 5-phosphate + ADP + H+  (cytosol)

11. DTTP uridine 5'-phosphotransferase (DTUPP)
   dTTP + Uridine -> dTDP + UMP + H+  (cytosol)

12. DUTP cytidine 5'-phosphotransferase (DUCYTP)
   Cytidine + dUTP -> CMP + dUDP + H+  (cytosol)

13. DUTP uridine 5'-phosphotransferase (DUUPP)
   dUTP + Uridine -> dUDP + UMP + H+  (cytosol)

14. Purine-nucleoside phosphorylase (Adenosine) (PUNP1_1)
   Adenosine + Phosphate <-> Adenine + alpha-D-Ribose 1-phosphate  (cytosol)

15. Purine-nucleoside phosphorylase (Inosine) (PUNP5_1)
   Inosine + Phosphate <-> Hypoxanthine + alpha-D-Ribose 1-phosphate  (cytosol)

16. Purine-nucleoside phosphorylase (Xanthosine) (PUNP7_1)
   Phosphate + Xanthosine <-> alpha-D-Ribose 1-phosphate + Xanthine  (cytosol)

17. Purine-nucleoside phosphorylase (Guanosine) (PUNP3_1)
   Guanosine + Phosphate -> Guanine + alpha-D-Ribose 1-phosphate  (cytosol)

18. Thymidine kinase (ATP:thymidine) (TMDK1_1)
   ATP + Thymidine -> ADP + dTMP + H+  (cytosol)

19. UTP cytidine 5'-phosphotransferase (UCPP)
   Cytidine + UTP -> CMP + UDP + H+  (cytosol)

20. DCTP uridine 5'-phosphotransferase (UDCTPP)
   dCTP + Uridine -> dCDP + UMP + H+  (cytosol)

21. UTP uridine 5'-phosphotransferase (UDUPP)
   Uridine + UTP -> UDP + UMP + H+  (cytosol)

22. Uridine kinase (ATP:Uridine) (URIK1_1)
   ATP + Uridine -> ADP + UMP + H+  (cytosol)

23. Uridine kinase (GTP:Uridine) (URIK2_1)
   GTP + Uridine -> GDP + UMP + H+  (cytosol)

24. Uridine kinase (ITP:Uridine) (URIK3_1)
   ITP + Uridine -> IDP + UMP + H+  (cytosol)

25. Deoxyuridine kinase (ATP:Deoxyuridine) (DURIK1_1)
   ATP + Deoxyuridine -> ADP + dUMP + H+  (cytosol)

26. 5'-nucleotidase (dUMP) (NTD1_1)
   dUMP + H2O -> Deoxyuridine + Phosphate  (cytosol)